blankName (saracardoso/Metabolic_Models): Tryptophan metabolism
Organism: Homo sapiens
14 reactions and 19 genes.

- crotonyl-CoA + H2O → (S)-3-hydroxybutyryl-CoA in the mitochondria. MAR03164 (EC 4.2.1.17), encoded by HADHA and EHHADH and ECHS1. PMID 1735445, 8012501, 8188243, 13295248.
- (S)-3-hydroxybutyryl-CoA + NAD+ → acetoacetyl-CoA + H+ + NADH in the mitochondria. MAR03166 (EC 1.1.1.35, 1.1.1.211), encoded by HSD17B10 and HADHA and HADH. PMID 10231530, 10329704, 1651711, 1735445, 6773478, 7150615, 8188243, 8687463, 9553139, 8687463, 10231530.
- acetoacetyl-CoA + CoA ⇌ 2 acetyl-CoA in the mitochondria. MAR03885 (EC 2.3.1.9), encoded by ACAT1. PMID 10064897, 10806397, 1121274, 11330060, 15733928, 1679347, 16927236, 17236799, 1735445, 1979337, 3194209, 6131897, 6378901, 7911016, 8241273, 3709573.
- 2-amino-3-carboxymuconate semialdehyde → H+ + H2O + quinolinate in the cytosol. MAR04250, no gene assigned.
- 3-hydroxy-L-kynurenine + H+ → 3-hydroxykynurenamine + CO2 in the cytosol. MAR08091 (EC 4.1.1.28), encoded by DDC. Closed in the default model.
- 3-hydroxykynurenamine + O2 → 4,8-dihydroxyquinoline + H+ + H2O2 + NH3 in the cytosol. MAR08092 (EC 1.4.3.4), encoded by MAOB or MAOA. Closed in the default model.
- H2O + indole-3-acetaldehyde + NAD+ → 2 H+ + indoleacetate + NADH in the mitochondria. MAR08563 (EC 1.2.1.4, 1.2.1.5), encoded by ALDH2 or ALDH1B1 or ALDH7A1. Closed in the default model.
- AKG + kynurenine → 4-(2-aminophenyl)-2,4-dioxobutanoate + glutamate in the cytosol. MAR08564 (EC 2.6.1.7), encoded by AADAT or KYAT3 or KYAT1. Closed in the default model.
- 4-(2-aminophenyl)-2,4-dioxobutanoate → 4-hydroxy-2-quinolinecarboxylic acid + H2O in the cytosol. MAR08565, no gene assigned. Closed in the default model.
- H+ + melatonin + NADPH + O2 → 6-hydroxymelatonin + H2O + NADP+ in the cytosol. MAR08566 (EC 1.14.14.1), encoded by CYP1B1 or CYP1A1 or CYP1A2 or CYP2C19.
- H2O + melatonin ⇌ 6-hydroxymelatonin + 2 H+ in the cytosol. RE2426C (EC 3.4.21.59), no gene assigned. PMID 12044950.
- 4 H+ + 3 melatonin + 4 O2- → 3 formyl-N-acetyl-5-methoxykynurenamine + 2 H2O in the cytosol. RE2439C (EC 2.5.1.18), no gene assigned. PMID 12044950.
- H2O + melatonin → H+ + melatonin radical in the cytosol. RE2601C (EC 3.4.15.1), no gene assigned. PMID 12044950. Closed in the default model.
- melatonin radical → cyclic-3-hydroxymelatonin + H+ in the cytosol. RE2746C, no gene assigned. PMID 12044950. Closed in the default model.